Pathway: Steroid degradation - Rhodopseudomonas palustris BisB5
KEGG pathway rpd00984
Organism: Rhodopseudomonas palustris BisB5 (Prokaryotes > Bacteria > Alphaproteobacteria > Rhodopseudomonas)
Derived from the reference map by orthology, which does not show that the pathway is active here.
Class: Metabolism > Xenobiotics biodegradation and metabolism

Reactions
- 3-[(3aS,4S,5R,7aS)-5-Hydroxy-7a-methyl-1-oxooctahydro-1H-inden-4-yl]-3-oxopropanoyl-CoA => Acetyl-CoA + (3aS,4S,5R,7aS)-5-Hydroxy-7a-methyl-1-oxooctahydro-1H-indene-4-carboxyl-CoA. 3-[(3aS,4S,5R,7aS)-5-Hydroxy-7a-methyl-1-oxooctahydro-1H-inden-4-yl]-3-oxopropanoyl-CoA + CoA <=> (3aS,4S,5R,7aS)-5-Hydroxy-7a-methyl-1-oxooctahydro-1H-indene-4-carboxyl-CoA + Acetyl-CoA (R13479, EC 2.3.1.16). Catalysed by acetyl-CoA acyltransferase: RPD_3551, RPD_3611.
- 9-Carboxy-6-methyl-3,7-dioxononanoyl-CoA => Acetyl-CoA + 7-Carboxy-4-methyl-5-oxoheptanoyl-CoA. 9-Carboxy-6-methyl-3,7-dioxononanoyl-CoA + CoA <=> 7-Carboxy-4-methyl-5-oxoheptanoyl-CoA + Acetyl-CoA (R13483, EC 2.3.1.16). Catalysed by acetyl-CoA acyltransferase: RPD_3551, RPD_3611.
- (2E)-7-Carboxy-4-methyl-5-oxohept-2-enoyl-CoA => 7-Carboxy-3-hydroxy-4-methyl-5-oxoheptanoyl-CoA. (2E)-7-Carboxy-4-methyl-5-oxohept-2-enoyl-CoA + H2O <=> 7-Carboxy-3-hydroxy-4-methyl-5-oxoheptanoyl-CoA (R13485, EC 4.2.1.-). Catalysed by enoyl-CoA hydratase: RPD_4005.
- (25R)-3-Oxocholest-4-en-26-oyl-CoA <=> (25S)-3-Oxocholest-4-en-26-oyl-CoA (R13462, EC 5.1.99.4). Catalysed by alpha-methylacyl-CoA racemase: RPD_1021.
- 3,24-Dioxocholest-4-en-26-oyl-CoA => Propanoyl-CoA + 3-Oxochol-4-en-24-oyl-CoA. 3,24-Dioxocholest-4-en-26-oyl-CoA + CoA <=> 3-Oxochol-4-en-24-oyl-CoA + Propanoyl-CoA (R13467, EC 2.3.1.16). Catalysed by acetyl-CoA acyltransferase: RPD_3551, RPD_3611.
- 3,22-Dioxochol-4-en-24-oyl-CoA => Acetyl-CoA + 3-Oxopregnene-20-carboxyl-CoA. 3,22-Dioxochol-4-en-24-oyl-CoA + CoA <=> 3-Oxopregnene-20-carboxyl-CoA + Acetyl-CoA (R13471, EC 2.3.1.16). Catalysed by acetyl-CoA acyltransferase: RPD_3551, RPD_3611.
